Pathway: Sulfur cycle - Candidatus Solibacter usitatus
KEGG pathway sus01320
Organism: Candidatus Solibacter usitatus (Prokaryotes > Bacteria > Acidobacteriota > Solibacter)
Projected from a reference pathway through KEGG orthologs, so not all of it need apply to this organism.
Class: Pathway map

## Reactions
  Sulfate => Adenylyl sulfate. ATP + Sulfate <=> Diphosphate + Adenylyl sulfate (R00529, EC 2.7.7.4). Catalysed by sulfate adenylyltransferase subunit 1: Acid_6513; sulfate adenylyltransferase subunit 2: Acid_6512.
  3'-Phosphoadenylyl sulfate => Sulfite. Thioredoxin + 3'-Phosphoadenylyl sulfate <=> Thioredoxin disulfide + Sulfite + Adenosine 3',5'-bisphosphate (R02021, EC 1.8.4.8). Catalysed by phosphoadenosine phosphosulfate reductase: Acid_7933.
  Sulfite => Hydrogen sulfide. Hydrogen sulfide + 3 NADP+ + 3 H2O <=> Sulfite + 3 NADPH + 3 H+ (R00858, EC 1.8.1.2). Catalysed by sulfite reductase (NADPH) hemoprotein beta-component: Acid_6431.
  Hydrogen sulfide => L-Cysteine. O-Acetyl-L-serine + Hydrogen sulfide <=> L-Cysteine + Acetate (R00897, EC 2.5.1.47). Catalysed by cysteine synthase: Acid_1869, Acid_5884.

## Modules complete in this genome
  Cysteine biosynthesis, serine => cysteine (M00021)
